Pathway: Protein export - Citrobacter sp. LUTT5
KEGG pathway citr03060
Organism: Citrobacter sp. LUTT5 (Prokaryotes > Bacteria > Enterobacteria > Citrobacter)
Genes are placed on KEGG's reference pathway by orthology. The organism may not use every step.
Class: Genetic Information Processing > Folding, sorting and degradation

The protein export is the active transport of proteins from the cytoplasm to the exterior of the cell, or to the periplasmic compartment in Gram-negative bacteria. The sec dependent pathway is the general protein export system that transports newly synthesized proteins into or across the cell membrane. The translocation channel is formed from a conserved trimeric membrane protein complex, called the Sec61/SecY complex. The twin-arginine translocation (Tat) pathway is another protein transport system that transports folded proteins in bacteria, archaea, and chloroplasts. Many Tat systems comprise three functionally different membrane proteins, TatA, TatB, and TatC, but TatA and TatE seem to have overlapping functions, with TatA having by far the more important role.

## Genes
  secB (GUC46_00605): protein-export chaperone SecB [K03071]
  ftsY (GUC46_01275): signal recognition particle-docking protein FtsY [K03110]
  secY (GUC46_02005): preprotein translocase subunit SecY [K03076]
  secG (GUC46_02625): preprotein translocase subunit SecG [K03075]
  GUC46_05980: signal recognition particle subunit SRP54 [K03106; EC 3.6.5.4]
  lepB (GUC46_06190): signal peptidase I [K03100; EC 3.4.21.89]
  tatE (GUC46_16730): twin-arginine translocase subunit TatE [K03425]
  ffs (GUC46_17570): signal recognition particle sRNA small type [K01983]
  secF (GUC46_17815): protein translocase subunit SecF [K03074]
  secD (GUC46_17820): protein translocase subunit SecD [K03072]
  yajC (GUC46_17825): preprotein translocase subunit YajC [K03210]
  secA (GUC46_19790): preprotein translocase subunit SecA [K03070; EC 7.4.2.8]
  secM (GUC46_19795): secA regulator SecM [K13301]
  GUC46_20170: signal peptidase II [K03101; EC 3.4.23.36]
  secE (GUC46_22630): preprotein translocase subunit SecE [K03073]
  tatC (GUC46_23305): Sec-independent protein translocase subunit TatC [K03118]
  tatB (GUC46_23310): Sec-independent protein translocase subunit TatB [K03117]
  tatA (GUC46_23315): Sec-independent protein translocase subunit TatA [K03116]
  yidC (GUC46_23900): membrane protein insertase YidC [K03217]
